bin23.mdl (vicru93/Community-scale-metabolic-modelling-in-AD), a genome-scale metabolic model of an organism or community that the file does not name: subsystems with one or two reactions
The model file names no subsystems; reactions are grouped by the subsystem or pathway that their identifiers have in BiGG, VMH, KEGG or MetaCyc, so a group may be only a fragment of its pathway.

Amino Acid Metabolism
1. aminopeptidase (rxn12637_c0), EC 3.4.13.18
   H2O + gly-asp-L <=> Glycine + L-Aspartate  (cytosol)
   Genes: PetrimonasSp_IBARAKI.CDS.1581 and PetrimonasSp_IBARAKI.CDS.1581_mRNA
2. methionyl aminopeptidase (rxn12634_c0)
   H2O + gly-glu-L <=> L-Glutamate + Glycine  (cytosol)
   Genes: PetrimonasSp_IBARAKI.CDS.1581 and PetrimonasSp_IBARAKI.CDS.1581_mRNA

Glyoxylate and dicarboxylate metabolism
1. (3R)-3-Hydroxybutanoyl-CoA hydro-lyase (rxn02168_c0), EC 4.2.1.55
   (R)-3-Hydroxybutanoyl-CoA <=> H2O + Crotonyl-CoA  (cytosol)
   Genes: PetrimonasSp_IBARAKI.CDS.2321 and PetrimonasSp_IBARAKI.CDS.2321_mRNA
2. hydrogen-peroxide:hydrogen-peroxide oxidoreductase (rxn00006_c0), EC 1.11.1.6, 1.11.1.21
   2 H2O + O2 => 2 H2O2  (cytosol)
   Genes: PetrimonasSp_IBARAKI.CDS.1185 and PetrimonasSp_IBARAKI.CDS.1185_mRNA

Oxidative Phosphorylation
1. succinate dehyrdogenase (rxn10126_c0)
   FADH2 + Ubiquinone-8 => FAD + H+ + Ubiquinol-8  (cytosol)
   Genes: PetrimonasSp_IBARAKI.CDS.2439_mRNA and PetrimonasSp_IBARAKI.CDS.2439 and PetrimonasSp_IBARAKI.CDS.2440_mRNA and PetrimonasSp_IBARAKI.CDS.2440
2. Nitrate reductase (Ubiquinol-8) (periplasm) (rxn09001_c0), EC 1.7.99.4
   H+ [extracellular space] + Nitrate [cytosol] + Ubiquinol-8 [cytosol] => H2O [cytosol] + Nitrite [cytosol] + Ubiquinone-8 [cytosol]
   Genes: PetrimonasSp_IBARAKI.CDS.367_mRNA and PetrimonasSp_IBARAKI.CDS.367

Cysteine Metabolism
1. O3-acetyl-L-serine:thiosulfate 2-amino-2-carboxyethyltransferase (reducing, L-cysteine-forming) (rxn05733_c0), EC 2.5.1.49, 2.5.1.47
   H2S2O3 + O-Acetyl-L-serine + trdrd => Acetate + H+ + Sulfite + L-Cysteine + trdox  (cytosol)
   Genes: PetrimonasSp_IBARAKI.CDS.85 and PetrimonasSp_IBARAKI.CDS.85_mRNA
2. Adenosine 3',5'-bisphosphate 3'-phosphohydrolase (rxn00137_c0), EC 3.1.3.7
   H2O + Adenosine 3-5-bisphosphate => Phosphate + AMP  (cytosol)
   Genes: PetrimonasSp_IBARAKI.CDS.1318 and PetrimonasSp_IBARAKI.CDS.1281 and PetrimonasSp_IBARAKI.CDS.1318_mRNA and PetrimonasSp_IBARAKI.CDS.1281_mRNA

Taurine and hypotaurine metabolism
1. ATP:acetate phosphotransferase (rxn00225_c0), EC 2.7.2.15, 2.7.2.1
   ATP + Acetate <=> ADP + Acetylphosphate  (cytosol)
   Genes: PetrimonasSp_IBARAKI.CDS.869_mRNA and PetrimonasSp_IBARAKI.CDS.869
2. acetyl-CoA:phosphate acetyltransferase (rxn00173_c0), EC 2.3.1.8
   Phosphate + Acetyl-CoA => CoA + Acetylphosphate  (cytosol)

Streptomycin biosynthesis
1. dTDPglucose 4,6-hydro-lyase (rxn01997_c0), EC 4.2.1.46
   dTDPglucose => H2O + dTDP-4-oxo-6-deoxy-D-glucose  (cytosol)
   Genes: PetrimonasSp_IBARAKI.CDS.1766_mRNA and PetrimonasSp_IBARAKI.CDS.1766
2. myo-Inositol:NAD+ 2-oxidoreductase (rxn00879_c0), EC 1.1.1.18
   NAD + L-Inositol <=> NADH + H+ + 2-Inosose  (cytosol)
   Genes: (PetrimonasSp_IBARAKI.CDS.2225 and PetrimonasSp_IBARAKI.CDS.2225_mRNA and PetrimonasSp_IBARAKI.CDS.961_mRNA and PetrimonasSp_IBARAKI.CDS.2332_mRNA and PetrimonasSp_IBARAKI.CDS.961 and PetrimonasSp_IBARAKI.CDS.1702_mRNA and PetrimonasSp_IBARAKI.CDS.1880 and PetrimonasSp_IBARAKI.CDS.781_mRNA and PetrimonasSp_IBARAKI.CDS.1880_mRNA and PetrimonasSp_IBARAKI.CDS.2332 and PetrimonasSp_IBARAKI.CDS.1702 and PetrimonasSp_IBARAKI.CDS.1209_mRNA and PetrimonasSp_IBARAKI.CDS.781 and PetrimonasSp_IBARAKI.CDS.1209) or (PetrimonasSp_IBARAKI.CDS.2223 and PetrimonasSp_IBARAKI.CDS.2223_mRNA)

Selenoamino acid metabolism
1. ATP:L-selenomethione S-adenosyltransferase (rxn03264_c0), EC 2.5.1.6
   H2O + ATP + Selenomethionine => Phosphate + PPi + H+ + Se-Adenosylselenomethionine  (cytosol)
   Genes: PetrimonasSp_IBARAKI.CDS.1272 and PetrimonasSp_IBARAKI.CDS.1272_mRNA

Steroid hormone biosynthesis
1. Estrone 3-sulfate sulfohydrolase (rxn02798_c0), EC 3.1.6.1, 3.1.6.2
   H2O + Estrone 3-sulfate <=> Sulfate + H+ + Estrone  (cytosol)
   Genes: PetrimonasSp_IBARAKI.CDS.1433 and PetrimonasSp_IBARAKI.CDS.1711 and PetrimonasSp_IBARAKI.CDS.1433_mRNA and PetrimonasSp_IBARAKI.CDS.1711_mRNA

L-lysine biosynthesis I
1. L-Aspartate-4-semialdehyde hydro-lyase (adding pyruvate and cyclizing) (rxn01644_c0), EC 4.2.1.52
   Pyruvate + L-Aspartate4-semialdehyde => 2 H2O + H+ + Dihydrodipicolinate  (cytosol)
   Genes: PetrimonasSp_IBARAKI.CDS.463 and PetrimonasSp_IBARAKI.CDS.463_mRNA and PetrimonasSp_IBARAKI.CDS.1247 and PetrimonasSp_IBARAKI.CDS.1247_mRNA

Carbon fixation in photosynthetic organisms
1. Sedoheptulose 1,7-bisphosphate D-glyceraldehyde-3-phosphate-lyase (rxn01334_c0), EC 4.1.2.-, 4.1.2.13
   Sedoheptulose 1,7-bisphosphate <=> Glycerone-phosphate + D-Erythrose4-phosphate  (cytosol)
   Genes: PetrimonasSp_IBARAKI.CDS.1643_mRNA and PetrimonasSp_IBARAKI.CDS.1643 and PetrimonasSp_IBARAKI.CDS.663 and PetrimonasSp_IBARAKI.CDS.663_mRNA
2. D-Fructose 6-phosphate:D-glyceraldehyde-3-phosphate glycolaldehyde transferase (rxn00785_c0), EC 2.2.1.1
   D-fructose-6-phosphate + Glyceraldehyde3-phosphate <=> D-Xylulose5-phosphate + D-Erythrose4-phosphate  (cytosol)
   Genes: PetrimonasSp_IBARAKI.CDS.1186_mRNA and PetrimonasSp_IBARAKI.CDS.1186

Murein Biosynthesis
1. murein D,D-carboxypeptidase (murein5p4p) (periplasm) (rxn08893_c0), EC 3.4.16.4
   H2O + two linked disacharide pentapeptide and tetrapeptide murein units (uncrosslinked, middle of chain) <=> D-Alanine + two linked disacharide tetrapeptide murein units (uncrosslinked, middle of chain)  (cytosol)
   Genes: PetrimonasSp_IBARAKI.CDS.1793 and PetrimonasSp_IBARAKI.CDS.1793_mRNA
2. murein D,D-carboxypeptidase (murein5px4p) (periplasm) (rxn08890_c0), EC 3.4.16.4
   H2O + two disacharide linked murein units, pentapeptide crosslinked tetrapeptide (A2pm->D-ala) (middle of chain) <=> D-Alanine + two disacharide linked murein units, tetrapeptide corsslinked tetrapeptide (A2pm->D-ala) (middle of chain)  (cytosol)
   Genes: PetrimonasSp_IBARAKI.CDS.1793 and PetrimonasSp_IBARAKI.CDS.1793_mRNA

choline-O-sulfate degradation
1. Choline sulfate sulfohydrolase (rxn00756_c0), EC 3.1.6.6
   H2O + Choline sulfate => Sulfate + H+ + Choline  (cytosol)
   Genes: PetrimonasSp_IBARAKI.CDS.954 and PetrimonasSp_IBARAKI.CDS.954_mRNA and PetrimonasSp_IBARAKI.CDS.953_mRNA and PetrimonasSp_IBARAKI.CDS.953

Lysine degradation
1. L-Lysine 2,3-aminomutase (rxn00321_c0), EC 5.4.3.2
   L-Lysine <=> L-beta-Lysine  (cytosol)
   Genes: PetrimonasSp_IBARAKI.CDS.502_mRNA and PetrimonasSp_IBARAKI.CDS.502
2. 6-Amino-2-oxohexanoate cyclation (rxn02916_c0)
   2-Oxo-6-aminocaproate => H2O + H+ + delta1-Piperideine-2-carboxylate  (cytosol)

Oxidoreduction of electron transfer metabolites
1. NADH dehydrogenase (ubiquinone-8 & 3.5 protons) (rxn10122_c0), EC 1.6.5.3
   NADH [cytosol] + 4.5 H+ [cytosol] + Ubiquinone-8 [cytosol] => NAD [cytosol] + 3.5 H+ [extracellular space] + Ubiquinol-8 [cytosol]
   Genes: PetrimonasSp_IBARAKI.CDS.2016 and PetrimonasSp_IBARAKI.CDS.2013 and PetrimonasSp_IBARAKI.CDS.2017_mRNA and PetrimonasSp_IBARAKI.CDS.2017 and PetrimonasSp_IBARAKI.CDS.2014 and PetrimonasSp_IBARAKI.CDS.2013_mRNA and PetrimonasSp_IBARAKI.CDS.2014_mRNA and PetrimonasSp_IBARAKI.CDS.2016_mRNA

rubber biosynthesis
1. Farnesyl diphosphate:Isopentenyl diphosphate farnesyl cistransferase (rxn03843_c0), EC 2.5.1.-
   Isopentenyldiphosphate + Farnesyldiphosphate => PPi + H+ + trans,trans,cis-Geranylgeranyl diphosphate  (cytosol)
   Genes: PetrimonasSp_IBARAKI.CDS.1168 and PetrimonasSp_IBARAKI.CDS.1168_mRNA and PetrimonasSp_IBARAKI.CDS.2174_mRNA and PetrimonasSp_IBARAKI.CDS.2174

Tryptophan metabolism
1. L-tryptophan indole-lyase (deaminating; pyruvate-forming) (rxn00473_c0), EC 4.1.99.1
   H2O + L-Tryptophan => NH3 + Pyruvate + indol  (cytosol)
   Genes: PetrimonasSp_IBARAKI.CDS.607_mRNA and PetrimonasSp_IBARAKI.CDS.607
2. rxn02989 (rxn02989_c0)
   2-Amino-3-carboxymuconate semialdehyde => H2O + Quinolinate  (cytosol)

Butanoate metabolism
1. rxn02527 (rxn02527_c0), EC 1.1.1.-
   NADH + H+ + Butanal => NAD + n-Butanol  (cytosol)
   Genes: PetrimonasSp_IBARAKI.CDS.2002 and PetrimonasSp_IBARAKI.CDS.2002_mRNA and PetrimonasSp_IBARAKI.CDS.1389_mRNA and PetrimonasSp_IBARAKI.CDS.1389
2. Acetoacetate:CoA ligase (AMP-forming) (rxn00988_c0), EC 6.2.1.16
   ATP + CoA + Acetoacetate => PPi + AMP + H+ + Acetoacetyl-CoA  (cytosol)
   Genes: PetrimonasSp_IBARAKI.CDS.942_mRNA and PetrimonasSp_IBARAKI.CDS.942 and PetrimonasSp_IBARAKI.CDS.1687 and PetrimonasSp_IBARAKI.CDS.1126_mRNA and PetrimonasSp_IBARAKI.CDS.1126 and PetrimonasSp_IBARAKI.CDS.1687_mRNA

glycerol degradation V
1. Phosphoenolpyruvate:glycerone phosphotransferase (rxn00745_c0), EC 2.7.1.121
   Phosphoenolpyruvate + Glycerone <=> Pyruvate + Glycerone-phosphate  (cytosol)
   Genes: PetrimonasSp_IBARAKI.CDS.1294 and PetrimonasSp_IBARAKI.CDS.1294_mRNA

Fatty acid activation
1. fatty-acid--CoA ligase (hexadecenoate), peroxisomal (rxn09450_c0)
   ATP + CoA + hexadecenoate => PPi + AMP + Hexadecenoyl-CoA  (cytosol)
   Genes: PetrimonasSp_IBARAKI.CDS.942_mRNA and PetrimonasSp_IBARAKI.CDS.942 and PetrimonasSp_IBARAKI.CDS.1687 and PetrimonasSp_IBARAKI.CDS.1126_mRNA and PetrimonasSp_IBARAKI.CDS.1126 and PetrimonasSp_IBARAKI.CDS.1687_mRNA
2. fatty-acid--CoA ligase (octadecenoate) (rxn09448_c0)
   ATP + CoA + octadecenoate => PPi + AMP + Octadecenoyl-CoA  (cytosol)
   Genes: PetrimonasSp_IBARAKI.CDS.942_mRNA and PetrimonasSp_IBARAKI.CDS.942 and PetrimonasSp_IBARAKI.CDS.1687 and PetrimonasSp_IBARAKI.CDS.1126_mRNA and PetrimonasSp_IBARAKI.CDS.1126 and PetrimonasSp_IBARAKI.CDS.1687_mRNA

Tyrosine metabolism
1. 4-fumarylacetoacetate fumarylhydrolase (rxn00993_c0), EC 3.7.1.2
   H+ + Fumarate + Acetoacetate <=> H2O + Fumarylacetoacetate  (cytosol)
   Genes: PetrimonasSp_IBARAKI.CDS.1564 and PetrimonasSp_IBARAKI.CDS.1564_mRNA
2. L-tyrosine ammonia-lyase (trans-p-hydroxycinnamate-forming) (rxn00530_c0), EC 4.3.1.23, 4.3.1.25
   L-Tyrosine => 4-Coumarate + NH3  (cytosol)

D-Alanine metabolism
1. alanine racemase (rxn00283_c0), EC 5.1.1.1
   L-Alanine <=> D-Alanine  (cytosol)
   Genes: PetrimonasSp_IBARAKI.CDS.1588
2. D-AlanineD-Alanine ligase (ADP-forming) (rxn00851_c0), EC 6.3.2.4
   ATP + 2 D-Alanine => ADP + Phosphate + H+ + Ala-Ala  (cytosol)
   Genes: PetrimonasSp_IBARAKI.CDS.745_mRNA and PetrimonasSp_IBARAKI.CDS.745

Methionine Metabolism
1. L-methionine:thioredoxin-disulfide S-oxidoreductase [L-methionine (R)-S-oxide-forming] (rxn07439_c0), EC 1.8.4.14
   H2O + L-Methionine + trdox <=> trdrd + L-Methionine (R)-S-oxide  (cytosol)
   Genes: PetrimonasSp_IBARAKI.CDS.1878 and PetrimonasSp_IBARAKI.CDS.1878_mRNA

Transport, Vacuolar
1. Inorganic phosphate transporter (rxn05312_c0), EC 2.A.20.-.-
   Phosphate [cytosol] + H+ [cytosol] => Phosphate [extracellular space] + H+ [extracellular space]
   Genes: PetrimonasSp_IBARAKI.CDS.990_mRNA and PetrimonasSp_IBARAKI.CDS.990

Sulfur metabolism
1. adenosine 3',5'-bisphosphate,sulfite:oxidized-thioredoxin oxidoreductase (3'-phosphoadenosine-5'-phosphosulfate -forming) (rxn05239_c0), EC 1.8.4.8
   3-phosphoadenylylsulfate + trdrd => Adenosine 3-5-bisphosphate + H+ + Sulfite + trdox  (cytosol)
   Genes: PetrimonasSp_IBARAKI.CDS.733
2. sulfide:quinone oxidoreductase (rxn40041_c0), EC 1.8.5.-
   H2S + C15602 <=> (Sulfide)n + Reduced quinone  (cytosol)
   Genes: PetrimonasSp_IBARAKI.CDS.2364_mRNA and PetrimonasSp_IBARAKI.CDS.2364 and PetrimonasSp_IBARAKI.CDS.1671_mRNA and PetrimonasSp_IBARAKI.CDS.1671

enterobacterial common antigen biosynthesis
1. UDP-N-acetyl-D-glucosamine:undecaprenyl-phosphate N-acetyl-D-glucosamine phosphotransferase (rxn08040_c0), EC 2.7.8.33
   UDP-N-acetylglucosamine + Undecaprenylphosphate <=> UMP + Undecaprenyl diphospho N-acetyl-glucosamine  (cytosol)
   Genes: PetrimonasSp_IBARAKI.CDS.1890_mRNA and PetrimonasSp_IBARAKI.CDS.1890

aerobic respiration I (cytochrome c)
1. fumarate reductase complex (i.e. FRD, involved in anaerobic respiration, repressed in aerobic respiration) (rxn09272_c0), EC 1.3.5.1, 1.3.99.1
   Succinate + Ubiquinone-8 => Fumarate + Ubiquinol-8  (cytosol)
   Genes: PetrimonasSp_IBARAKI.CDS.2439_mRNA and PetrimonasSp_IBARAKI.CDS.2439 and PetrimonasSp_IBARAKI.CDS.2440_mRNA and PetrimonasSp_IBARAKI.CDS.2440

Benzoate degradation
1. 4-Carboxymuconolactone carboxy-lyase (rxn02483_c0), EC 4.1.1.44
   H+ + 4-Carboxymuconolactone => CO2 + 3-oxoadipate-enol-lactone  (cytosol)
   Genes: PetrimonasSp_IBARAKI.CDS.1390 and PetrimonasSp_IBARAKI.CDS.1390_mRNA

Inositol phosphate metabolism
1. 2,4,6/3,5-Pentahydroxycyclohexanone hydro-lyase (rxn02007_c0), EC 4.2.1.44
   2-Inosose => H2O + DKDI  (cytosol)
   Genes: PetrimonasSp_IBARAKI.CDS.822 and PetrimonasSp_IBARAKI.CDS.822_mRNA and PetrimonasSp_IBARAKI.CDS.823_mRNA and PetrimonasSp_IBARAKI.CDS.823

long-chain fatty acid activation
1. acyl-coenzyme A ligase (rxn09449_c0), EC 6.2.1.3
   ATP + CoA + ocdca => PPi + AMP + H+ + strcoa  (cytosol)
   Genes: PetrimonasSp_IBARAKI.CDS.942_mRNA and PetrimonasSp_IBARAKI.CDS.942 and PetrimonasSp_IBARAKI.CDS.1687 and PetrimonasSp_IBARAKI.CDS.1126_mRNA and PetrimonasSp_IBARAKI.CDS.1126 and PetrimonasSp_IBARAKI.CDS.1687_mRNA
2. acyl-coenzyme A ligase (rxn05736_c0), EC 6.2.1.3
   ATP + CoA + Myristic acid => PPi + AMP + H+ + Myristoyl-CoA  (cytosol)
   Genes: PetrimonasSp_IBARAKI.CDS.942_mRNA and PetrimonasSp_IBARAKI.CDS.942 and PetrimonasSp_IBARAKI.CDS.1687 and PetrimonasSp_IBARAKI.CDS.1126_mRNA and PetrimonasSp_IBARAKI.CDS.1126 and PetrimonasSp_IBARAKI.CDS.1687_mRNA

Carbon fixation pathways in prokaryotes
1. Succinate:(acceptor) oxidoreductase (rxn00288_c0), EC 1.3.99.1
   FAD + Succinate + H+ => Fumarate + FADH2  (cytosol)
   Genes: PetrimonasSp_IBARAKI.CDS.2439_mRNA and PetrimonasSp_IBARAKI.CDS.2439 and PetrimonasSp_IBARAKI.CDS.2440_mRNA and PetrimonasSp_IBARAKI.CDS.2440

Glycerolipid metabolism
1. Glycerol:NAD+ oxidoreductase (rxn00763_c0), EC 1.1.1.-, 1.1.1.1, 1.1.1.21, 1.1.1.72
   NAD + Glycerol <=> NADH + H+ + D-Glyceraldehyde  (cytosol)
   Genes: PetrimonasSp_IBARAKI.CDS.160_mRNA and PetrimonasSp_IBARAKI.CDS.1980 and PetrimonasSp_IBARAKI.CDS.160

Nucleotide Metabolism
1. adenylate kinase (Inorganic triphosphate) (rxn10052_c0)
   AMP + Triphosphate <=> ADP + PPi  (cytosol)
   Genes: PetrimonasSp_IBARAKI.CDS.592 and PetrimonasSp_IBARAKI.CDS.592_mRNA

Aminobenzoate degradation
1. 4-Nitrophenyl phosphate phosphohydrolase (rxn02166_c0), EC 3.1.3.2, 3.1.3.1, 3.1.3.41
   H2O + 4-Nitrophenyl phosphate => Phosphate + PNP  (cytosol)
   Genes: PetrimonasSp_IBARAKI.CDS.1950_mRNA and PetrimonasSp_IBARAKI.CDS.1665_mRNA and PetrimonasSp_IBARAKI.CDS.1665 and PetrimonasSp_IBARAKI.CDS.1949_mRNA and PetrimonasSp_IBARAKI.CDS.1949 and PetrimonasSp_IBARAKI.CDS.1950 and PetrimonasSp_IBARAKI.CDS.2232

9-decynoate biosynthesis
1. acyl-[acyl-carrier-protein] synthetase  (n-C10:0) (rxn08021_c0), EC 6.2.1.20
   ATP + Decanoate + ACP => PPi + AMP + H+ + Decanoyl-ACP  (cytosol)
   Genes: PetrimonasSp_IBARAKI.CDS.1943 and PetrimonasSp_IBARAKI.CDS.1943_mRNA

Cofactor and Prosthetic Group Metabolism
1. hydrogen peroxide reductase (thioredoxin) (rxn09296_c0), EC 1.11.1.-
   H2O2 + trdrd => 2 H2O + trdox  (cytosol)
   Genes: PetrimonasSp_IBARAKI.CDS.1707 and PetrimonasSp_IBARAKI.CDS.1707_mRNA

sedoheptulose bisphosphate bypass
1. ATP:Sedoheptulose 7-phosphate 1-phosphotransferase (rxn01343_c0), EC 2.7.1.11
   ATP + Sedoheptulose7-phosphate => ADP + H+ + Sedoheptulose 1,7-bisphosphate  (cytosol)
   Genes: PetrimonasSp_IBARAKI.CDS.1946_mRNA and PetrimonasSp_IBARAKI.CDS.423_mRNA and PetrimonasSp_IBARAKI.CDS.423 and PetrimonasSp_IBARAKI.CDS.1946

pentose phosphate pathway (oxidative branch) I
1. D-glucose-6-phosphate:NADP+ 1-oxidoreductase (rxn00604_c0), EC 1.1.1.49, 1.1.1.363
   NADP + D-glucose-6-phosphate => NADPH + H+ + 6-phospho-D-glucono-1-5-lactone  (cytosol)
   Genes: PetrimonasSp_IBARAKI.CDS.1830 and PetrimonasSp_IBARAKI.CDS.1830_mRNA

Nucleotide Salvage Pathway
1. Nucleoside triphosphate pyrophosphorylase (dttp) (rxn09014_c0), EC 3.6.1.-
   H2O + TTP => PPi + 2 H+ + dTMP  (cytosol)
   Genes: PetrimonasSp_IBARAKI.CDS.2301
2. ATP aminohydrolase (rxn00064_c0), EC 3.5.4.18
   H2O + ATP + H+ => NH3 + ITP  (cytosol)

base-degraded thiamine salvage
1. 4-amino-5-aminomethyl-2-methylpyrimidine aminohydrolase (rxn16839_c0), EC 3.5.99.2
   NH3 + Toxopyrimidine => H2O + H+ + (4-amino-2-methylpyrimidin-5-yl)methanaminium  (cytosol)
   Genes: PetrimonasSp_IBARAKI.CDS.484

reductive acetyl coenzyme A pathway I (homoacetogenic bacteria)
1. [c0] (rxn40505_c0), EC 1.2.7.4
   H2O + CO + 2 Oxidizedferredoxin <=> CO2 + 3 H+ + 2 Reducedferredoxin  (cytosol)
   Genes: PetrimonasSp_IBARAKI.CDS.1079_mRNA and PetrimonasSp_IBARAKI.CDS.1079

superpathway of branched chain amino acid biosynthesis
1. (R)-2,3-Dihydroxy-3-methylbutanoate:NADP+ oxidoreductase (isomerizing) (rxn15466_c0), EC 1.1.1.86
   NADP + (2R)-2,3-dihydroxy-3-methylbutanoate <=> NADPH + H+ + (2S)-2-hydroxy-2-methyl-3-oxobutanoate  (cytosol)
   Genes: PetrimonasSp_IBARAKI.CDS.154 and PetrimonasSp_IBARAKI.CDS.154_mRNA

ATP biosynthesis
1. F(1)-ATPase (rxn08173_c0), EC 7.1.2.2, 3.6.3.14
   ADP [cytosol] + Phosphate [cytosol] + 4 H+ [extracellular space] <=> H2O [cytosol] + ATP [cytosol] + 3 H+ [cytosol]
   Genes: PetrimonasSp_IBARAKI.CDS.1873 and PetrimonasSp_IBARAKI.CDS.1873_mRNA

thiamine diphosphate biosynthesis I (E. coli)
1. thiamin phosphate synthase (rxn23043_c0), EC 2.5.1.3
   2 H+ + 4-Amino-2-methyl-5-diphosphomethylpyrimidine + (2R,5Z)-4-methyl-5-[2-(phosphonatooxy)ethylidene]-2,5-dihydro-1,3-thiazole-2-carboxylate => CO2 + PPi + Thiamine phosphate  (cytosol)
   Genes: PetrimonasSp_IBARAKI.CDS.485 and PetrimonasSp_IBARAKI.CDS.485_mRNA

biotin biosynthesis II
1. L-lysine:8-amino-7-oxononanoate aminotransferase (rxn40439_c0), EC 2.6.1.105
   L-Lysine + 8-Amino-7-oxononanoate <=> 7-8-Diaminononanoate + Allysine  (cytosol)
   Genes: PetrimonasSp_IBARAKI.CDS.55 and PetrimonasSp_IBARAKI.CDS.55_mRNA

methylerythritol phosphate pathway I
1. [c0] (rxn43581_c0), EC 1.17.7.3
   H2O + 1-Hydroxy-2-methyl-2-butenyl 4-diphosphate + Oxidized-flavodoxins <=> 2 H+ + 2-C-methyl-D-erythritol2-4-cyclodiphosphate + Reduced-flavodoxins  (cytosol)
   Genes: PetrimonasSp_IBARAKI.CDS.1528 and PetrimonasSp_IBARAKI.CDS.1528_mRNA

glycogen degradation I
1. maltodextrin phosphorylase (rxn26127_c0), EC 2.4.1.1
   Phosphate + Maltotetraose <=> Glucose-1-phosphate + Amylotriose  (cytosol)
   Genes: PetrimonasSp_IBARAKI.CDS.1147_mRNA and PetrimonasSp_IBARAKI.CDS.1424_mRNA and PetrimonasSp_IBARAKI.CDS.1148_mRNA and PetrimonasSp_IBARAKI.CDS.1424 and PetrimonasSp_IBARAKI.CDS.1147 and PetrimonasSp_IBARAKI.CDS.1148

thiazole component of thiamine diphosphate biosynthesis I
1. cysteine:[ThiI sulfur-carrier protein]-L-cysteine sulfurtransferase desulfurase (rxn45692_c0)
   L-Cysteine + Sulfur-Carrier-Proteins-ThiI => L-Alanine + C15812  (cytosol)
   Genes: PetrimonasSp_IBARAKI.CDS.1057 and PetrimonasSp_IBARAKI.CDS.2005_mRNA and PetrimonasSp_IBARAKI.CDS.2005 and PetrimonasSp_IBARAKI.CDS.1057_mRNA

Transport, Mitochondrial
1. pyruvate reversible transport via proton symport (rxn05469_c0)
   Pyruvate [extracellular space] + H+ [extracellular space] <=> Pyruvate [cytosol] + H+ [cytosol]

aminopropanol phosphate biosynthesis II
1. L-2-amino-3-oxobutanoate decarboxylation (spontaneous) (rxn02666_c0)
   H+ + L-2-Amino-acetoacetate => CO2 + Aminoacetone  (cytosol)

Transport, Peroxisomal
1. CO2 transporter via diffusion (rxn05467_c0)
   CO2 [extracellular space] <=> CO2 [cytosol]

L-lysine degradation VII
1. RXN-8243 (rxn24718_c0)
   H2O2 + 2-Oxo-6-aminocaproate => H2O + CO2 + 5-Aminopentanoate  (cytosol)

D-sorbitol biosynthesis I
1. D-Sorbitol 6-phosphate:NADP+ 1-oxidoreductase (rxn00603_c0), EC 1.1.1.200
   NADPH + H+ + D-glucose-6-phosphate => NADP + Sorbitol 6-phosphate  (cytosol)

superpathway of purines degradation in plants
1. Guanosine aminohydrolase (rxn01547_c0), EC 3.5.4.15
   NH3 + Xanthosine => H2O + H+ + Guanosine  (cytosol)

Cofactor Metabolism
1. sirohydrochlorin ferrochetalase (rxn10623_c0)
   sirohydrochlorin 2 + Fe2+ => 2 H+ + Siroheme  (cytosol)

Threonine and Lysine Metabolism
1. diaminopimelate dehydrogenase (rxn10484_c0)
   NADPH + NH3 + 2 H+ + tetrahydrodipicolinate => NADP + meso-2,6-Diaminopimelate  (cytosol)

iron reduction and absorption
1. Fe2+:NAD+ oxidoreductase (rxn00068_c0), EC 1.16.1.7
   NADH + 2 fe3 => NAD + H+ + 2 Fe2+  (cytosol)

Purine and Pyrimidine Biosynthesis
1. dihydroorotic acid (menaquinone-8) (rxn08336_c0), EC 1.3.3.1
   S-Dihydroorotate + Menaquinone 8 => Orotate + Menaquinol 8  (cytosol)

trehalose biosynthesis I
1. UDP-glucose:D-glucose-6-phosphate 1-alpha-D-glucosyltransferase (rxn12303_c0), EC 2.4.1.15
   Trehalose 6-phosphate + UDP => beta-D-Glucose 6-phosphate + UDP-glucose  (cytosol)

ATP-driven transport
1. ATP phosphohydrolase (polar-amino-acid-importing) (rxn10883_c0), EC 3.6.3.21
   H2O [cytosol] + ATP [cytosol] + L-Serine [extracellular space] => ADP [cytosol] + Phosphate [cytosol] + L-Serine [cytosol] + H+ [cytosol]

Fatty acid elongation
1. fatty-acyl-CoA synthase (n-C18:0CoA) (rxn09427_c0)
   2 NADPH + 3 H+ + Malonyl-CoA + Palmitoyl-CoA => H2O + 2 NADP + CoA + CO2 + strcoa  (cytosol)

poly(ribitol phosphate) wall teichoic acid biosynthesis I (B. subtilis)
1. UDP-N-acetyl-D-mannosamine:N-acetyl-beta-D-glucosaminyldiphosphoundecaprenol beta-1,4-N-acetylmannosaminyltransferase (rxn03852_c0), EC 2.4.1.187
   UDP-N-acetyl-D-mannosamine + Undecaprenyl diphospho N-acetyl-glucosamine => N-Acetyl-beta-D-mannosaminyl-1,4-N-acetyl-D- glucosaminyldiphosphoundecaprenol + UDP  (cytosol)

Teichoic acid biosynthesis
1. trans-hexaprenyltranstransferase (rxn03891_c0), EC 2.5.1.-, 2.5.1.30
   all-trans-Hexaprenyl diphosphate + Isopentenyldiphosphate => PPi + H+ + all-trans-Heptaprenyl diphosphate  (cytosol)

superpathway of phospholipid biosynthesis I (bacteria)
1. acyl-CoA:sn-glycerol-3-phosphate 1-O-acyltransferase (rxn10204_c0), EC 2.3.1.15
   Glycerol-3-phosphate + strcoa => CoA + 1-octadecanoyl-sn-glycerol 3-phosphate  (cytosol)

Lipids
1. b-ketoacyl synthetase (n-C14:0) (rxn05744_c0)
   12 NADPH + Acetyl-CoA + 17 H+ + 6 Malonyl-CoA => 5 H2O + 12 NADP + 7 CoA + 6 CO2 + Myristic acid  (cytosol)

Fatty Acid Metabolism
1. fatty acid synthase (n-C16:0) (rxn09433_c0)
   2 NADPH + 3 H+ + Malonyl-CoA + Myristic acid => H2O + 2 NADP + CoA + CO2 + Palmitate  (cytosol)

adenosylcobalamin biosynthesis II (aerobic)
1. S-adenosyl-L-methionine:uroporphyrinogen-III C-methyltransferase (rxn05005_c0), EC 2.1.1.107
   S-Adenosyl-L-methionine + UroporphyrinogenIII => Precorrin 1 + S-Adenosyl-homocysteine + H+  (cytosol)
2. S-adenosyl-L-methionine:precorrin-1 C-methyltransferase (rxn05006_c0), EC 2.1.1.107
   S-Adenosyl-L-methionine + Precorrin 1 => Precorrin 2 + S-Adenosyl-homocysteine  (cytosol)

trehalose degradation III
1. trehalose 6-phosphate:phosphate b-D-glucosyltransferase (rxn04020_c0), EC 2.4.1.216
   D-glucose-6-phosphate + beta-D-Glucose 1-phosphate => Phosphate + Trehalose 6-phosphate  (cytosol)